Ubiquinone and other terpenoid-quinone biosynthesis in Salmonella enterica subsp enterica serovar Newport str JS09102
Subsystem of AGORA2 Salmonella enterica subsp enterica serovar Newport str JS09102, a genome-scale metabolic model of Salmonella enterica subsp enterica serovar Newport str JS09102, version 2.01. It holds 24 reactions and 19 genes.

- 2-Octaprenyl-3-methyl-6-methoxy-1,4-benzoquinone + NADPH + O2 -> H2O + NADP+ + 2-Octaprenyl-3-methyl-5-hydroxy-6-methoxy-1,4-benzoquinone in the cytosol. oxidoreductase (EC 1.14.13.-), encoded by 1275976.3.3814_16.peg. MetaNetX MNXR60025.
- S-Adenosyl-L-methionine + 2-Octaprenyl-3-methyl-5-hydroxy-6-methoxy-1,4-benzoquinone <-> S-Adenosyl-L-homocysteine + Ubiquinone-8 in the cytosol. 3-demethylubiquinone-9 3-o-methyltransferase (EC 2.1.1.64), encoded by 1275976.3.2363_11.peg or 1275976.3.2363_11.peg or 1275976.3.3567_11.peg or 1275976.3.3567_11.peg. MetaNetX MNXR85363.
- 2-Demethylmenaquinone 8 + S-Adenosyl-L-methionine <-> S-Adenosyl-L-homocysteine + H+ + Menaquinone 8 in the cytosol. S-adenosylmethione:2-demthylmenaquinone methyltransferase (menaquinone 8), encoded by 1275976.3.4365.peg. MetaNetX MNXR68360.
- 2-Demethylmenaquinol 8 + S-Adenosyl-L-methionine -> S-Adenosyl-L-homocysteine + H+ + Menaquinol 8 in the cytosol. S-adenosylmethione:2-demthylmenaquinole methyltransferase (menaquinone 8) (EC 2.1.1.163), no gene assigned. MetaNetX MNXR710.
- chorismate -> 4-hydroxybenzoate + Pyruvate in the cytosol. Chorismate pyruvate lyase (EC 4.1.3.40), encoded by 1275976.3.4028_1.peg. MetaNetX MNXR1161.
- 4-hydroxybenzoate + all-trans-Octaprenyl diphosphate -> 3-Octaprenyl-4-hydroxybenzoate + Diphosphate in the cytosol. Hydroxybenzoate octaprenyltransferase (EC 2.5.1.39), encoded by 1275976.3.4029_4.peg. MetaNetX MNXR55621.
- 3-Octaprenyl-4-hydroxybenzoate + H+ -> 2-Octaprenylphenol + CO2 in the cytosol. Octaprenyl-hydroxybenzoate decarboxylase (EC 4.1.1.-), encoded by 1275976.3.4373_6.peg. MetaNetX MNXR3978.
- 2-Octaprenylphenol + H+ + NADPH + O2 -> 2-Octaprenyl-6-hydroxyphenol + H2O + NADP+ in the cytosol. R04987 (EC 1.14.13.-), encoded by 1275976.3.1805.peg. MetaNetX MNXR15867.
- 2-Octaprenyl-6-hydroxyphenol + S-Adenosyl-L-methionine -> 2-Octaprenyl-6-methoxyphenol + S-Adenosyl-L-homocysteine + H+ in the cytosol. 2-octaprenyl-6-hydroxyphenol methylase (EC 2.1.1.222, 2.1.1.64), encoded by 1275976.3.2363_11.peg or 1275976.3.2363_11.peg or 1275976.3.3567_11.peg or 1275976.3.3567_11.peg. MetaNetX MNXR3953.
- 2-Octaprenyl-6-methoxyphenol + O2 -> 2-Octaprenyl-6-methoxy-1,4-benzoquinone + H2O in the cytosol. 2-octaprenyl-6-methoxyphenol hydroxylase (EC 1.14.13.-), encoded by 1275976.3.1803.peg. MetaNetX MNXR80794.
- 2-Octaprenyl-6-methoxyphenol + 2 ATP + 3 H2O + NAD+ -> 2-Octaprenyl-6-methoxy-1,4-benzoquinol + 2 ADP + 3 H+ + NADH + 2 phosphate in the cytosol. 2-octaprenyl-6-methoxyphenol hydroxylase (anaerobic) (EC 1.14.13.-), no gene assigned.
- 2-Octaprenyl-6-methoxy-1,4-benzoquinol + S-Adenosyl-L-methionine -> 2-Octaprenyl-3-methyl-6-methoxy- 1,4-benzoquinol + S-Adenosyl-L-homocysteine + H+ in the cytosol. 2-Octaprenyl-6-methoxy-benzoquinol methylase (EC 2.1.1.201), no gene assigned. MetaNetX MNXR69584.
- 2-Octaprenyl-3-methyl-6-methoxy- 1,4-benzoquinol + 2 ATP + 3 H2O + NAD+ -> 2-Octaprenyl-3-methyl-5-hydroxy-6-methoxy-1,4-benzoquinol + 2 ADP + 3 H+ + NADH + 2 phosphate in the cytosol. 2-Octaprenyl-3-methyl-6-methoxy-1,4-benzoquinol hydroxylase (anaerobic) (EC 1.14.13.-), no gene assigned. MetaNetX MNXR69587.
- 2-Octaprenyl-3-methyl-5-hydroxy-6-methoxy-1,4-benzoquinol + S-Adenosyl-L-methionine -> S-Adenosyl-L-homocysteine + H+ + Ubiquinol-8 in the cytosol. 3-Dimethylubiquinonol 3-methyltransferase (EC 2.1.1.64), no gene assigned. MetaNetX MNXR1632.
- 2-Octaprenylphenol + 2 ATP + 3 H2O + NAD+ -> 2-Octaprenyl-6-hydroxyphenol + 2 ADP + 3 H+ + NADH + 2 phosphate in the cytosol. 2-Octaprenylphenol hydroxylase (anaerobic), no gene assigned. MetaNetX MNXR3981.
- chorismate <-> Isochorismate in the cytosol. isochorismate synthase (EC 5.4.99.6), encoded by 1275976.3.3533.peg. MetaNetX MNXR3070.
- 2-Oxoglutarate + H+ + Isochorismate -> 2-Succinyl-5-enolpyruvyl-6-hydroxy-3-cyclohexene-1-carboxylate + CO2 in the cytosol. 2-succinyl-5-enolpyruvyl-6-hydroxy-3-cyclohexene-1-carboxylic-acid synthase (EC 2.2.1.9), encoded by 1275976.3.3534.peg. MetaNetX MNXR57284.
- 2-Succinyl-5-enolpyruvyl-6-hydroxy-3-cyclohexene-1-carboxylate -> 2-Succinyl-6-hydroxy-2,4-cyclohexadiene-1-carboxylate + Pyruvate in the cytosol. 2-succinyl-6-hydroxy-2,4-cyclohexadiene-1-carboxylate synthase (EC 4.2.99.20), encoded by 1275976.3.3535.peg. MetaNetX MNXR57288.
- 2-Succinyl-6-hydroxy-2,4-cyclohexadiene-1-carboxylate -> H2O + o-Succinylbenzoate in the cytosol. O-succinylbenzoate-CoA synthase (EC 4.2.1.-), encoded by 1275976.3.3537.peg. MetaNetX MNXR4945.
- ATP + CoA + o-Succinylbenzoate -> AMP + Diphosphate + O-Succinylbenzoyl-CoA in the cytosol. o-succinylbenzoate-CoA ligase (EC 6.2.1.26), encoded by 1275976.3.3538.peg. MetaNetX MNXR4944.
- H+ + O-Succinylbenzoyl-CoA -> 1,4-Dihydroxy-2-naphthoyl-CoA + H2O in the cytosol. 1,4-dihydroxy-2-naphthoyl-CoA synthase, encoded by G209_RS42940 or G209_RS34565.
- 1,4-Dihydroxy-2-naphthoyl-CoA + H2O -> CoA + 1,4-Dihydroxy-2-naphthoate + H+ in the cytosol. 1,4-dihydroxy-2-naphthoyl-CoA hydrolase, encoded by 1275976.3.533.peg.
- 1,4-Dihydroxy-2-naphthoate + all-trans-Octaprenyl diphosphate -> 2-Demethylmenaquinone 8 + CO2 + H+ + Diphosphate in the cytosol. 1,4-dihydroxy-2-naphthoate octaprenyltransferase, encoded by 1275976.3.4510.peg.
- O-Succinylbenzoyl-CoA -> CoA + 1,4-Dihydroxy-2-naphthoate in the cytosol. naphthoate synthase (EC 4.1.3.36), encoded by 1275976.3.3536.peg. MetaNetX MNXR3857.